1950565.0 (lanl/friendlyNets): glycine biosynthesis II
Organism: Bacteroidales bacterium UBA4318
3 reactions.
The model file names no subsystems; reactions are grouped by the subsystem or pathway that their identifiers have in BiGG, VMH, KEGG or MetaCyc, so a group may be only a fragment of its pathway.

1. RXN-8629 (rxn25042_c0), EC 1.8.1.4
   DIHYDROLIPOYL-GCVH + NAD => PROTEIN-LIPOYLLYSINE + NADH + H+  (cytosol)

2. glycine:H-protein-lipoyllysine oxidoreductase (decarboxylating, acceptor-amino-methylating) (rxn19764_c0), EC 1.4.4.2
   Glycine + H+ + PROTEIN-LIPOYLLYSINE => CO2 + AMINOMETHYLDIHYDROLIPOYL-GCVH  (cytosol)

3. [protein]-8-S-aminomethyldihydrolipoyllysine:tetrahydrofolate aminomethyltransferase (ammonia-forming) (rxn19766_c0), EC 2.1.2.10
   AMINOMETHYLDIHYDROLIPOYL-GCVH + Tetrahydrofolate => NH3 + 5-10-Methylenetetrahydrofolate + DIHYDROLIPOYL-GCVH  (cytosol)